A KEGG organism pathway
Organism: Microbacterium galbinum (Prokaryotes > Bacteria > Actinomycetota > Microbacterium)
The steps and any description are KEGG's general ones. This genome's genes are matched to them by orthology.
Only part of this genome's gene assignments is listed here.

Reaction sequence 1
(1) ADP => dADP. dADP + Thioredoxin disulfide + H2O <=> Thioredoxin + ADP (R02017, EC 1.17.4.1). Catalysed by ribonucleoside-diphosphate reductase alpha chain: nrdE (KV396_01610); ribonucleoside-diphosphate reductase beta chain: nrdF (KV396_01605).
(2) dADP <=> dATP. ATP + dADP <=> ADP + dATP (R01137, EC 2.7.4.6). Catalysed by nucleoside-diphosphate kinase: ndk (KV396_16295).
(3) New starting compound: GDP => dGDP. dGDP + Thioredoxin disulfide + H2O <=> GDP + Thioredoxin (R02019, EC 1.17.4.1). Catalysed by ribonucleoside-diphosphate reductase alpha chain: nrdE; ribonucleoside-diphosphate reductase beta chain: nrdF.
(4) dGDP <=> dGTP. ATP + dGDP <=> ADP + dGTP (R01857, EC 2.7.4.6). Catalysed by nucleoside-diphosphate kinase: ndk.
(5) New starting compound: CDP => dCDP. dCDP + Thioredoxin disulfide + H2O <=> Thioredoxin + CDP (R02024, EC 1.17.4.1). Catalysed by ribonucleoside-diphosphate reductase alpha chain: nrdE; ribonucleoside-diphosphate reductase beta chain: nrdF.
(6) dCDP <=> dCTP. ATP + dCDP <=> ADP + dCTP (R02326, EC 2.7.4.6). Catalysed by nucleoside-diphosphate kinase: ndk.
(7) New starting compound: UDP <=> dUDP. dUDP + Thioredoxin disulfide + H2O <=> Thioredoxin + UDP (R02018, EC 1.17.4.1). Catalysed by ribonucleoside-diphosphate reductase alpha chain: nrdE; ribonucleoside-diphosphate reductase beta chain: nrdF.
(8) dUDP <=> dUTP. ATP + dUDP <=> ADP + dUTP (R02331, EC 2.7.4.6). Catalysed by nucleoside-diphosphate kinase: ndk.

Reaction sequence 2
(1) UDP <=> dUDP. Reaction R02018 (nrdE, nrdF), as in step 7 of reaction sequence 1.
(2) dUDP <=> dUTP. Reaction R02331 (ndk), as in step 8 of reaction sequence 1.
(3) dUTP => dUMP. dUTP + H2O <=> dUMP + Diphosphate (R02100, EC 3.6.1.23). Catalysed by dUTP diphosphatase: dut (KV396_15175).
(4) dUMP => dTMP. dUMP + 5,10-Methylenetetrahydrofolate <=> Dihydrofolate + dTMP (R02101, EC 2.1.1.45). Catalysed by thymidylate synthase: KV396_13270.
(5) dTMP => dTDP. ATP + dTMP <=> ADP + dTDP (R02094, EC 2.7.4.9). Catalysed by dTMP kinase: tmk (KV396_02210).
(6) dTDP <=> dTTP. ATP + dTDP <=> ADP + dTTP (R02093, EC 2.7.4.6). Catalysed by nucleoside-diphosphate kinase: ndk.

Reaction sequence 3
(1) IMP => Xanthosine 5'-phosphate. IMP + NAD+ + H2O <=> Xanthosine 5'-phosphate + NADH + H+ (R01130, EC 1.1.1.205). Catalysed by IMP dehydrogenase: guaB (KV396_10800), KV396_10845.
(2) Xanthosine 5'-phosphate => GMP. ATP + Xanthosine 5'-phosphate + Ammonia <=> AMP + Diphosphate + GMP (R01230, EC 6.3.5.2). Catalysed by GMP synthase (glutamine-hydrolysing): KV396_03155, guaA (KV396_10900). Alternatively: ATP + Xanthosine 5'-phosphate + L-Glutamine + H2O <=> AMP + Diphosphate + GMP + L-Glutamate (R01231, EC 6.3.5.2). Catalysed by GMP synthase (glutamine-hydrolysing): KV396_03155, guaA.
(3) GMP <=> GDP. ATP + GMP <=> ADP + GDP (R00332, EC 2.7.4.8). Catalysed by guanylate kinase: gmk (KV396_14635).
(4) GDP <=> GTP. ATP + GDP <=> ADP + GTP (R00330, EC 2.7.4.6). Catalysed by nucleoside-diphosphate kinase: ndk.

Reaction sequence 4
(1) UMP <=> UDP. ATP + UMP <=> ADP + UDP (R00158, EC 2.7.4.22). Catalysed by uridylate kinase: pyrH (KV396_13930).
(2) UDP <=> UTP. ATP + UDP <=> ADP + UTP (R00156, EC 2.7.4.6). Catalysed by nucleoside-diphosphate kinase: ndk.
(3) UTP => CTP. ATP + UTP + Ammonia <=> ADP + Orthophosphate + CTP (R00571, EC 6.3.4.2). Catalysed by CTP synthase: KV396_00580. Alternatively: ATP + UTP + L-Glutamine + H2O <=> ADP + Orthophosphate + CTP + L-Glutamate (R00573, EC 6.3.4.2). Catalysed by CTP synthase: KV396_00580.
(4) CTP <=> CDP. ATP + CDP <=> ADP + CTP (R00570, EC 2.7.4.6). Catalysed by nucleoside-diphosphate kinase: ndk.

Reaction sequence 5
(1) IMP => N6-(1,2-Dicarboxyethyl)-AMP. GTP + IMP + L-Aspartate <=> GDP + Orthophosphate + N6-(1,2-Dicarboxyethyl)-AMP (R01135, EC 6.3.4.4). Catalysed by adenylosuccinate synthase: KV396_07160.
(2) N6-(1,2-Dicarboxyethyl)-AMP => AMP. N6-(1,2-Dicarboxyethyl)-AMP <=> Fumarate + AMP (R01083, EC 4.3.2.2). Catalysed by adenylosuccinate lyase: purB (KV396_05815).
(3) AMP <=> ADP. ATP + AMP <=> 2 ADP (R00127, EC 2.7.4.3). Catalysed by adenylate kinase: KV396_02750.
(4) ADP <=> ATP. ATP + NDP <=> ADP + Nucleoside triphosphate (R00331, EC 2.7.4.6). Catalysed by nucleoside-diphosphate kinase: ndk.

Reaction sequence 6 (genes listed for only part of it)
(1) AMP => IMP. Reaction R00181.
(2) IMP => Inosine. IMP + H2O <=> Inosine + Orthophosphate (R01126, EC 3.1.3.5). Catalysed by 5'-nucleotidase: KV396_04790.
(3) From the substrate of step 1: AMP => Adenosine. AMP + H2O <=> Adenosine + Orthophosphate (R00183, EC 3.1.3.5). Catalysed by 5'-nucleotidase: KV396_04790.
(4) Adenosine => Inosine. Adenosine + H2O <=> Inosine + Ammonia (R01560, EC 3.5.4.4). Catalysed by adenosine deaminase: KV396_01085.
(5) Inosine <=> Hypoxanthine. Inosine + Orthophosphate <=> Hypoxanthine + alpha-D-Ribose 1-phosphate (R01863, EC 2.4.2.1). Catalysed by purine-nucleoside phosphorylase: KV396_01020; purine-nucleoside phosphorylase: deoD (KV396_08030).
(6) Hypoxanthine => Xanthine. Reaction R01768 or R01769.
(7) Xanthine => Urate. Reaction R02103 or R02107.

Reaction sequence 7 (genes listed for only part of it)
(1) GMP => Guanosine. GMP + H2O <=> Guanosine + Orthophosphate (R01227, EC 3.1.3.5). Catalysed by 5'-nucleotidase: KV396_04790.
(2) Guanosine <=> Guanine. Guanosine + Orthophosphate <=> Guanine + alpha-D-Ribose 1-phosphate (R02147, EC 2.4.2.1). Catalysed by purine-nucleoside phosphorylase: KV396_01020; purine-nucleoside phosphorylase: deoD.
(3) Guanine => Xanthine. Reaction R01676.
(4) Xanthine => Urate. Reaction R02103 or R02107.

Further reactions
  Adenine <=> AMP. AMP + Diphosphate <=> Adenine + 5-Phospho-alpha-D-ribose 1-diphosphate (R00190, EC 2.4.2.7). Catalysed by adenine phosphoribosyltransferase: KV396_08530.
  Hypoxanthine => IMP. IMP + Diphosphate <=> Hypoxanthine + 5-Phospho-alpha-D-ribose 1-diphosphate (R01132, EC 2.4.2.8). Catalysed by hypoxanthine phosphoribosyltransferase: hpt (KV396_09440).
  GMP => IMP. IMP + Ammonia + NADP+ <=> GMP + NADPH + H+ (R01134, EC 1.7.1.7). Catalysed by GMP reductase: KV396_12590.
  dGTP => Deoxyguanosine. dGTP + H2O <=> Deoxyguanosine + Triphosphate (R01856, EC 3.1.5.1). Catalysed by dGTPase: KV396_15865.
  dGMP => Deoxyguanosine. dGMP + H2O <=> Deoxyguanosine + Orthophosphate (R01968, EC 3.1.3.5). Catalysed by 5'-nucleotidase: KV396_04790.
  Deoxyguanosine <=> Guanine. Deoxyguanosine + Orthophosphate <=> Guanine + 2-Deoxy-D-ribose 1-phosphate (R01969, EC 2.4.2.1). Catalysed by purine-nucleoside phosphorylase: KV396_01020; purine-nucleoside phosphorylase: deoD.
  Guanine => GMP. GMP + Diphosphate <=> Guanine + 5-Phospho-alpha-D-ribose 1-diphosphate (R01229, EC 2.4.2.8). Catalysed by hypoxanthine phosphoribosyltransferase: hpt.
  dGMP <=> dGDP. ATP + dGMP <=> ADP + dGDP (R02090, EC 2.7.4.8). Catalysed by guanylate kinase: gmk.
  Uracil => UMP. UMP + Diphosphate <=> Uracil + 5-Phospho-alpha-D-ribose 1-diphosphate (R00966, EC 2.4.2.9). Catalysed by uracil phosphoribosyltransferase: upp (KV396_10270); pyrimidine operon attenuation protein / uracil phosphoribosyltransferase: pyrR (KV396_14670).
  UMP => Uridine. UMP + H2O <=> Uridine + Orthophosphate (R00963, EC 3.1.3.5). Catalysed by 5'-nucleotidase: KV396_04790.
  CMP => Cytidine. CMP + H2O <=> Cytidine + Orthophosphate (R00511, EC 3.1.3.5). Catalysed by 5'-nucleotidase: KV396_04790.
  CMP <=> CDP. ATP + CMP <=> ADP + CDP (R00512, EC 2.7.4.25). Catalysed by CMP/dCMP kinase: cmk (KV396_00495).
  Cytidine => Uridine. Cytidine + H2O <=> Uridine + Ammonia (R01878, EC 3.5.4.5). Catalysed by cytidine deaminase: KV396_01095.
  dUMP => dUDP. ATP + dUMP <=> ADP + dUDP (R02098, EC 2.7.4.9). Catalysed by dTMP kinase: tmk.
  dUMP => Deoxyuridine. dUMP + H2O <=> Deoxyuridine + Orthophosphate (R02102, EC 3.1.3.5). Catalysed by 5'-nucleotidase: KV396_04790.
  Deoxyuridine => dUMP. ATP + Deoxyuridine <=> ADP + dUMP (R02099, EC 2.7.1.21). Catalysed by thymidine kinase: KV396_02300.
  dCMP => Deoxycytidine. dCMP + H2O <=> Deoxycytidine + Orthophosphate (R01664, EC 3.1.3.5). Catalysed by 5'-nucleotidase: KV396_04790.
  dCMP <=> dCDP. ATP + dCMP <=> ADP + dCDP (R01665, EC 2.7.4.25). Catalysed by CMP/dCMP kinase: cmk.
  Deoxycytidine => Deoxyuridine. Deoxycytidine + H2O <=> Deoxyuridine + Ammonia (R02485, EC 3.5.4.5). Catalysed by cytidine deaminase: KV396_01095.
  dCTP => dUTP. dCTP + H2O <=> dUTP + Ammonia (R02325, EC 3.5.4.13). Catalysed by dCTP deaminase: dcd (KV396_05120).
  dTMP => Thymidine. dTMP + H2O <=> Thymidine + Orthophosphate (R01569, EC 3.1.3.5). Catalysed by 5'-nucleotidase: KV396_04790.
  Thymidine => dTMP. ATP + Thymidine <=> ADP + dTMP (R01567, EC 2.7.1.21). Catalysed by thymidine kinase: KV396_02300.
  Thymidine <=> Thymine. Thymidine + Orthophosphate <=> Thymine + 2-Deoxy-D-ribose 1-phosphate (R01570, EC 2.4.2.4). Catalysed by thymidine phosphorylase: KV396_01090.
  Adenosine <=> Adenine. Adenosine + Orthophosphate <=> Adenine + alpha-D-Ribose 1-phosphate (R01561, EC 2.4.2.1). Catalysed by purine-nucleoside phosphorylase: KV396_01020; purine-nucleoside phosphorylase: deoD.
  Xanthine => Xanthosine 5'-phosphate. Xanthosine 5'-phosphate + Diphosphate <=> Xanthine + 5-Phospho-alpha-D-ribose 1-diphosphate (R02142, EC 2.4.2.8). Catalysed by hypoxanthine phosphoribosyltransferase: hpt.
  Xanthosine 5'-phosphate => Xanthosine. Xanthosine 5'-phosphate + H2O <=> Xanthosine + Orthophosphate (R02719, EC 3.1.3.5). Catalysed by 5'-nucleotidase: KV396_04790.
  Xanthosine <=> Xanthine. Xanthosine + Orthophosphate <=> Xanthine + alpha-D-Ribose 1-phosphate (R02297, EC 2.4.2.1). Catalysed by purine-nucleoside phosphorylase: KV396_01020; purine-nucleoside phosphorylase: deoD.
  XTP => Xanthosine 5'-phosphate. XTP + H2O <=> Xanthosine 5'-phosphate + Diphosphate (R02720, EC 3.6.1.66). Catalysed by XTP/dITP diphosphohydrolase: rdgB (KV396_00920).
  dIDP <=> dITP. ATP + dIDP <=> ADP + dITP (R03530, EC 2.7.4.6). Catalysed by nucleoside-diphosphate kinase: ndk.
  dITP => 2'-Deoxyinosine 5'-phosphate. dITP + H2O <=> 2'-Deoxyinosine 5'-phosphate + Diphosphate (R03531, EC 3.6.1.66). Catalysed by XTP/dITP diphosphohydrolase: rdgB.
  2'-Deoxyinosine 5'-phosphate => Deoxyinosine. 2'-Deoxyinosine 5'-phosphate + H2O <=> Deoxyinosine + Orthophosphate (R12958, EC 3.1.3.5). Catalysed by 5'-nucleotidase: KV396_04790.
  Deoxyinosine <=> Hypoxanthine. Deoxyinosine + Orthophosphate <=> Hypoxanthine + 2-Deoxy-D-ribose 1-phosphate (R02748, EC 2.4.2.1). Catalysed by purine-nucleoside phosphorylase: KV396_01020; purine-nucleoside phosphorylase: deoD.
  IDP <=> ITP. ATP + IDP <=> ADP + ITP (R00722, EC 2.7.4.6). Catalysed by nucleoside-diphosphate kinase: ndk.
  dAMP <=> dADP. ATP + dAMP <=> ADP + dADP (R01547, EC 2.7.4.3). Catalysed by adenylate kinase: KV396_02750.
  dAMP => Deoxyadenosine. dAMP + H2O <=> Deoxyadenosine + Orthophosphate (R02088, EC 3.1.3.5). Catalysed by 5'-nucleotidase: KV396_04790.
  Deoxyadenosine => Deoxyinosine. Deoxyadenosine + H2O <=> Deoxyinosine + Ammonia (R02556, EC 3.5.4.4). Catalysed by adenosine deaminase: KV396_01085.
  Deoxyadenosine <=> Adenine. Deoxyadenosine + Orthophosphate <=> Adenine + 2-Deoxy-D-ribose 1-phosphate (R02557, EC 2.4.2.1). Catalysed by purine-nucleoside phosphorylase: KV396_01020; purine-nucleoside phosphorylase: deoD.

This pathway is Nucleotide metabolism - Microbacterium galbinum.
KEGG pathway mgab01232
Class: Pathway map

Modules complete in this genome
  Adenine ribonucleotide biosynthesis, IMP => ADP,ATP (M00049)
  Guanine ribonucleotide biosynthesis, IMP => GDP,GTP (M00050)
  Pyrimidine ribonucleotide biosynthesis, UMP => UDP/UTP,CDP/CTP (M00052)
  Deoxyribonucleotide biosynthesis, ADP/GDP/CDP/UDP => dATP/dGTP/dCTP/dUTP (M00053)
  Pyrimidine deoxyribonucleotide biosynthesis, UDP => dTTP (M00938)
